AGORA2 Pseudomonas fragi B25: Arginine and proline metabolism
Organism: Pseudomonas fragi B25
30 reactions and 51 genes.
Reactions are grouped by the subsystem they have in other AGORA2 strains.

- 1-Pyrroline-4-hydroxy-2-carboxylate + H2O + H+ <=> 2,5-Dioxopentanoate + Ammonium in the cytoplasm. 1-Pyrroline-4-hydroxy-2-carboxylate aminohydrolase (decyclizing) (EC 3.5.4.22), encoded by O5A_RS0105150 or O5A_RS0110125.
- trans-4-hydroxy-L-proline <=> cis-4-Hydroxy-D-proline in the cytoplasm. trans-4-Hydroxy-L-proline 2-epimerase (EC 5.1.1.8), encoded by O5A_RS0105155.
- 5-Deoxyadenosine + H2O => 5-deoxyribose + Adenine in the cytoplasm. 5-deoxyadenosine nuclosidase, no gene assigned.
- N(2)-acetyl-L-ornithine + 2-Oxoglutarate <=> 2-acetamido-5-oxopentanoate + L-glutamate in the cytoplasm. acetylornithine transaminase (EC 2.6.1.11), encoded by O5A_RS0117355.
- ATP + L-glutamate => ADP + L-Glutamate 5-phosphate in the cytoplasm. glutamate 5-kinase (EC 2.7.2.11), encoded by O5A_RS0101490.
- L-Glutamate 5-phosphate + H+ + NADPH <=> L-Glutamate 5-semialdehyde + NADP+ + phosphate in the cytoplasm. Glutamate-5-semialdehyde dehydrogenase, reversible (EC 1.2.1.41), encoded by O5A_RS0100605.
- N(2)-acetyl-L-ornithine + L-glutamate <=> N-acetyl-L-glutamate(2-) + Ornithine in the cytoplasm. ornithine transacetylase (EC 2.3.1.35), encoded by O5A_RS0116020.
- N-acetyl-L-glutamate(2-) + ATP => N-acetyl-L-gamma-glutamyl phosphate(3-) + ADP in the cytoplasm. acetylglutamate kinase (EC 2.7.2.8), encoded by O5A_RS0118540.
- S-Adenosyl-L-methionine + H+ => S-Adenosylmethioninamine + CO2 in the cytoplasm. Adenosylmethionine Decarboxylase (EC 4.1.1.50), encoded by O5A_RS0117025.
- Allophanate + H2O + 3 H+ => 2 CO2 + 2 Ammonium in the cytoplasm. allophanate hydrolase (EC 3.5.1.54), encoded by O5A_RS0113165 and O5A_RS0113160.
- 4-Guanidinobutanamide + H2O => 4-Guanidinobutanoate + Ammonium in the cytoplasm. amidase (EC 3.5.1.4), encoded by O5A_RS0108175 or O5A_RS0117315 or O5A_RS0102550 or O5A_RS0111275.
- H2O + 2-Phenylacetamide => Ammonium + phenylacetate in the cytoplasm. amidase (EC 3.5.1.4), encoded by O5A_RS0117315 or O5A_RS0108175 or O5A_RS0102550 or O5A_RS0111275.
- Acetamide + H2O => Acetate + Ammonium in the cytoplasm. amidase (EC 3.5.1.4), encoded by O5A_RS0108175 or O5A_RS0117315 or O5A_RS0102550 or O5A_RS0111275.
- Acrylamide + H2O => acrylate + Ammonium in the cytoplasm. amidase (EC 3.5.1.4), encoded by O5A_RS0102550 or O5A_RS0111275 or O5A_RS0117315 or O5A_RS0108175.
- L-arginine + H2O => L-citrulline + Ammonium in the cytoplasm. Arginine deiminase (EC 3.5.3.6), encoded by O5A_RS0115230.
- L-arginine + H+ => agmatinium(2+) + CO2 in the cytoplasm. arginine decarboxylase (EC 4.1.1.19), encoded by O5A_RS0122185.
- agmatinium(2+) + H2O => N-Carbamoylputrescine + Ammonium in the cytoplasm. Agmantine deiminase (EC 3.5.3.12), encoded by O5A_RS0120440.
- L-arginine + Succinyl-CoA => CoA + H+ + N2-Succinyl-L-arginine in the cytoplasm. Arginine succinyltransferase (EC 2.3.1.109), encoded by O5A_RS0115585.
- 2 H2O + 2 H+ + N2-Succinyl-L-arginine => CO2 + 2 Ammonium + N2-Succinyl-L-ornithine in the cytoplasm. Succinylarginine dihydrolase (EC 2.6.1.69), encoded by O5A_RS0115595.
- 2-Oxoglutarate + N2-Succinyl-L-ornithine => L-glutamate + N2-Succinyl-L-glutamate 5-semialdehyde in the cytoplasm. Succinylornithine transaminase (EC 2.6.1.81), encoded by O5A_RS0115575.
- H2O + NAD+ + N2-Succinyl-L-glutamate 5-semialdehyde => 2 H+ + NADH + N2-Succinyl-L-glutamate in the cytoplasm. Succinylglutamic semialdehyde dehydrogenase (EC 1.2.1.71), encoded by O5A_RS0115590.
- H2O + N2-Succinyl-L-glutamate => L-glutamate + Succinate in the cytoplasm. Succinylglutamate desuccinylase (EC 3.5.1.96), encoded by O5A_RS0115605.
- ATP + CO2 + Ammonium <=> ADP + Carbamoyl phosphate + 2 H+ in the cytoplasm. Carbamate kinase (EC 2.7.2.2), encoded by O5A_RS0115220.
- 2-Oxoglutarate + erythro-4-hydroxy-L-glutamate(1-) => 4-hydroxy-2-oxoglutarate(2-) + L-glutamate in the cytoplasm. L-Erythro-4-Hydroxyglutamate:2-Oxoglutarate Aminotransferase (EC 2.6.1.1), encoded by O5A_RS0112275 or O5A_RS0109490 or O5A_RS0122620 or O5A_RS0110535 or O5A_RS0107575 or O5A_RS0102285 or O5A_RS0112030 or O5A_RS0112800 or O5A_RS0119760 or O5A_RS0108705.
- 4-hydroxy-2-oxoglutarate(2-) <=> glyoxylate + Pyruvate in the cytoplasm. 2-dehydro-3-deoxy-phosphogluconate aldolase (EC 4.1.2.14), encoded by O5A_RS0115355 and O5A_RS0115355.
- 5-Methylthio-5-deoxy-D-ribose 1-phosphate <=> 5-Methylthio-5-deoxy-D-ribulose 1-phosphate in the cytoplasm. 5-Methylthioribose-1-Phosphate Isomerase (EC 5.3.1.23), encoded by O5A_RS0105810.
- 5-Methylthio-5-deoxy-D-ribulose 1-phosphate => 2,3-diketo-5-methylthio-1-phosphopentane + H2O in the cytoplasm. 5-Methylthio-5-Deoxy-D-Ribulose 1-Phosphate Dehydratase (EC 4.2.1.109), encoded by O5A_RS0112215.
- NADP+ + L-proline <=> 1-Pyrroline-5-carboxylate + 2 H+ + NADPH in the cytoplasm. L-ProlineNADP+ 5-oxidoreductase (EC 1.5.1.2), encoded by O5A_RS0117720.
- NAD+ + L-proline => 1-Pyrroline-5-carboxylate + 2 H+ + NADH in the cytoplasm. L-ProlineNAD+ 5-Oxidoreductase (EC 1.5.1.2, 1.5.99.8), encoded by O5A_RS0117720.
- H2O + 2 H+ + Urea => CO2 + 2 Ammonium in the cytoplasm. urease (EC 3.5.1.5), encoded by ((O5A_RS23920 or O5A_RS0121950) and (O5A_RS0110730 or O5A_RS0121965) and O5A_RS0121945) or ((O5A_RS0110755 or O5A_RS0121875) and (O5A_RS0110750 or O5A_RS0121880) and (O5A_RS0110745 or O5A_RS0121885) and (O5A_RS0121970 or O5A_RS0110760)).